AGORA2 Shigella sonnei Ss046: Unassigned
Organism: Shigella sonnei Ss046
5 reactions and 4 genes.

1. Propanoate:CoA ligase (AMP-forming) irreversible
   ATP + H+ + Propionate → Propinol adenylate + Diphosphate  (cytosol)
   Genes: g.720.peg.4282

2. Propinol Adenylate:Coa Ligase (AMP-Forming) Ec:6.2.1.17 Ec:6.2.1.1
   Propinol adenylate + CoA ⇌ AMP + H+ + Propanoyl-CoA  (cytosol)
   Genes: g.720.peg.4282

3. ATP:(R)-Glycerate 3-Phosphotransferase Ec:2.7.1.31
   ATP + D-glycerate → 3-Phospho-D-glycerate + ADP + H+  (cytosol)
   Genes: g.720.peg.607 or g.720.peg.2768

4. Isocitrate:NADP+ Oxidoreductase (Decarboxylating) Ec:1.1.1.42
   Isocitrate + NADP+ ⇌ oxalatosuccinate(3-) + H+ + NADPH  (cytosol)
   Genes: g.720.peg.953

5. Oxalosuccinate:NADP+ Oxidoreductase (Decarboxylating) Ec:1.1.1.42
   oxalatosuccinate(3-) + H+ → 2-Oxoglutarate + CO2  (cytosol)
   Genes: g.720.peg.953